Glycine, serine, alanine, and threonine metabolism in Bifidobacterium breve MCC 0121
Subsystem of AGORA2 Bifidobacterium breve MCC 0121, a genome-scale metabolic model of Bifidobacterium breve MCC 0121, version 2.01. It holds 13 reactions and 13 genes.

1. aspartate kinase, irreversible
   L-aspartate + ATP → 4-Phospho-L-aspartate + ADP  (cytosol)
   Genes: BBM0121_RS05555 or BBM0121_RS05550

2. aspartate-semialdehyde dehydrogenase, EC 1.2.1.11
   L-Aspartate 4-semialdehyde + NADP+ + phosphate ⇌ 4-Phospho-L-aspartate + H+ + NADPH  (cytosol)
   Genes: BBM0121_RS03050

3. glycine cleavage complex, EC 2.1.2.10
   S-Aminomethyldihydrolipoylprotein + 5,6,7,8-Tetrahydrofolate → Dihydrolipolprotein + 5,10-Methylenetetrahydrofolate + Ammonium  (cytosol)
   Genes: BBM0121_RS02780 and unknown gene

4. glycine-cleavage complex, EC 1.8.1.4
   Dihydrolipolprotein + NAD+ → H+ + Lipoylprotein + NADH  (cytosol)
   Genes: (unknown gene and BBM0121_RS02780) or (unknown gene and BBM0121_RS02780 and unknown gene)

5. homoserine dehydrogenase (NADH), EC 1.1.1.3
   L-homoserine + NAD+ ⇌ L-Aspartate 4-semialdehyde + H+ + NADH  (cytosol)
   Genes: BBM0121_RS01970

6. homoserine dehydrogenase (NADPH), EC 1.1.1.3
   L-homoserine + NADP+ ⇌ L-Aspartate 4-semialdehyde + H+ + NADPH  (cytosol)
   Genes: BBM0121_RS01970

7. homoserine kinase, EC 2.7.1.39
   ATP + L-homoserine → ADP + H+ + O-phosphonato-L-homoserine(2-)  (cytosol)
   Genes: BBM0121_RS01965

8. Threonine Synthase, EC 4.2.3.1
   H2O + O-phosphonato-L-homoserine(2-) → phosphate + L-threonine  (cytosol)
   Genes: BBM0121_RS09940

9. Threonine aldolase
   L-threonine → Acetaldehyde + Glycine  (cytosol)
   Genes: BBM0121_RS07795

10. L-Threonine Deaminase, EC 4.3.1.19
   L-threonine → 2-Oxobutanoate + Ammonium  (cytosol)
   Genes: BBM0121_RS05725

11. 3-Phospho-D-glycerateNAD+ 2-oxidoreductase, EC 1.1.1.95
   3-Phospho-D-glycerate + NAD+ ⇌ 3-phosphonatooxypyruvate(3-) + H+ + NADH  (cytosol)
   Genes: BBM0121_RS08535 or BBM0121_RS07170

12. Phosphoserine Transaminase, EC 2.6.1.52
   3-phosphonatooxypyruvate(3-) + L-glutamate → 2-Oxoglutarate + O-Phospho-L-serine  (cytosol)
   Genes: BBM0121_RS01040

13. Phosphoserine Phosphatase (L-Serine), EC 3.1.3.3
   H2O + O-Phospho-L-serine → phosphate + L-serine  (cytosol)
   Genes: BBM0121_RS08800